incomplete reductive TCA cycle in an organism or community that the file does not name
Subsystem of GCA_000024265.1 (dienerlab/2026_strain_course), a genome-scale metabolic model of an organism or community that the file does not name. It holds 11 reactions and 2 genes.

- NAD + L-Malate <-> H+ + NADH + Oxaloacetate in the cytosol. (S)-malate:NAD+ oxidoreductase (EC 1.1.1.37), encoded by CP001726_1_1138.
- L-Malate <-> H2O + Fumarate in the cytosol. (S)-malate hydro-lyase (fumarate-forming) (EC 4.2.1.2), no gene assigned.
- Fumarate + Menaquinol 8 -> Succinate + Menaquinone 8 in the cytosol. fumarate reductase (EC 1.3.5.1), no gene assigned.
- Succinate + Ubiquinone-8 -> Fumarate + Ubiquinol-8 in the cytosol. fumarate reductase complex (i.e. FRD, involved in anaerobic respiration, repressed in aerobic respiration) (EC 1.3.5.1), no gene assigned.
- Fumarate + 2-Demethylmenaquinol 8 -> Succinate + 2-Demethylmenaquinone 8 in the cytosol. fumarate reductase (EC 1.3.5.1), no gene assigned.
- Succinate + Ubiquinone-6 -> Fumarate + Ubiquinol-6 in the cytosol. Succinic dehydrogenase (EC 1.3.5.1), no gene assigned.
- Fumarate + Menaquinol6 -> Succinate + Menaquinone6 in the cytosol. fumarate reductase (EC 1.3.5.1), no gene assigned.
- Fumarate [cytosol] + mql7 [extracellular space] <-> Succinate [cytosol] + Menaquinone 7 [extracellular space]. succinate dehydrogenase (menaquinol 7:0 proton) (EC 1.3.5.1), no gene assigned.
- Fumarate [cytosol] + methymenaquinol 7 [extracellular space] -> Succinate [cytosol] + methylmenaquinone 7 [extracellular space]. succinate dehydrogenase (methylmenaquinol 7: 0proton) (EC 1.3.5.1), no gene assigned.
- NAD + 3-(3,5-Diiodo-4-hydroxyphenyl)lactate <-> H+ + NADH + 3,5-Diiodo-4-hydroxyphenylpyruvate in the cytosol. 3-(3,5-Diiodo-4-hydroxyphenyl)lactate:NAD+ oxidoreductase (EC 1.1.1.37), encoded by CP001726_1_1138.
- H+ + CO2 + Acetyl-CoA + 2 Reducedferredoxin <-> Pyruvate + CoA + 2 Oxidizedferredoxin in the cytosol. pyruvate ferredoxin oxidoreductase (EC 1.2.7.1), encoded by CP001726_1_421.